One subsystem of AGORA2 Parabacteroides nov ERR1203954, a genome-scale metabolic model of Parabacteroides nov ERR1203954, version 2.01: 4 reactions and 10 genes.
Reactions are grouped by the subsystem they have in other AGORA2 strains.

1. prephenate dehydrogenase, EC 1.3.1.12
   NAD+ + Prephenate → 3-(4-hydroxyphenyl)pyruvate + CO2 + NADH  (cytoplasm)
   Genes: ERR1203954.contigs.RAST.CDS.3932

2. 4-Hydroxyphenylpyruvate:Oxygen Oxidoreductase, EC 1.13.11.27
   3-(4-hydroxyphenyl)pyruvate + O2 → CO2 + homogentisate  (cytoplasm)
   Genes: ERR1203954.contigs.RAST.CDS.1375

3. Tyrosine Transaminase, EC 2.6.1.1, 2.6.1.5, 2.6.1.57, 2.6.1.9
   2-Oxoglutarate + L-tyrosine ⇌ 3-(4-hydroxyphenyl)pyruvate + L-glutamate  (cytoplasm)
   Genes: ERR1203954.contigs.RAST.CDS.3856 or ERR1203954.contigs.RAST.CDS.3976 or ERR1203954.contigs.RAST.CDS.3930 or ERR1203954.contigs.RAST.CDS.2644 or ERR1203954.contigs.RAST.CDS.2680 or ERR1203954.contigs.RAST.CDS.4656 or ERR1203954.contigs.RAST.CDS.2519 or ERR1203954.contigs.RAST.CDS.3930 or (ERR1203954.contigs.RAST.CDS.1597 and unknown gene)

4. PrephenateNADP+ oxidoreductase(decarboxylating), EC 1.3.1.13
   NADP+ + Prephenate → 3-(4-hydroxyphenyl)pyruvate + CO2 + NADPH  (cytoplasm)
   Genes: ERR1203954.contigs.RAST.CDS.3932

Genes: ERR1203954.contigs.RAST.CDS.1375, ERR1203954.contigs.RAST.CDS.3932, ERR1203954.contigs.RAST.CDS.3856, ERR1203954.contigs.RAST.CDS.3976, ERR1203954.contigs.RAST.CDS.3930, ERR1203954.contigs.RAST.CDS.2644, ERR1203954.contigs.RAST.CDS.2680, ERR1203954.contigs.RAST.CDS.4656, ERR1203954.contigs.RAST.CDS.2519, ERR1203954.contigs.RAST.CDS.1597

Subsystem: Tyrosine metabolism